model_acido_gf2 (baliga-lab/3H11_R12_SynCom): cyanophycin metabolism
Organism: an organism or community that the file does not name
3 reactions and 2 genes.
The model file names no subsystems; reactions are grouped by the subsystem or pathway that their identifiers have in BiGG, VMH, KEGG or MetaCyc, so a group may be only a fragment of its pathway.

- ATP + L-Aspartate + [L-4-(L-arginin-2-N-yl)aspartate]3 -> ADP + Phosphate + H+ + cyanophycin primer-L-aspartate in the cytosol. [c0] (EC 6.3.2.29), encoded by GW101-3H11_contig_1_4203 or GW101-3H11_contig_1_4204.
- ATP + L-Arginine + cyanophycin primer-L-aspartate <-> ADP + Phosphate + [L-4-(L-arginin-2-N-yl)aspartic acid]n in the cytosol. [c0] (EC 6.3.2.30), encoded by GW101-3H11_contig_1_4203 or GW101-3H11_contig_1_4204.
- ATP + L-Aspartate + [L-4-(L-arginin-2-N-yl)aspartic acid]n <-> ADP + Phosphate + Cyanophycin-aspartate in the cytosol. CphA (ambiguous) (EC 6.3.2.29), encoded by GW101-3H11_contig_1_4203 or GW101-3H11_contig_1_4204.